Pathway: Biosynthesis of cofactors - Ectopseudomonas oleovorans (part 2 of 2)
KEGG pathway ppse01240
Organism: Ectopseudomonas oleovorans (Prokaryotes > Bacteria > other Gammaproteobacteria > Ectopseudomonas)
Derived from the reference map by orthology, which does not show that the pathway is active here.

Lipoic acid biosynthesis, plants and bacteria, octanoyl-ACP => dihydrolipoyl-E2/H (module M00881, complete in this genome)
(1) Octanoyl-[acp] => [Lipoyl-carrier protein E2]-N6-octanoyl-L-lysine. Octanoyl-[acp] + Lipoyl-carrier protein E2 <=> [Lipoyl-carrier protein E2]-N6-octanoyl-L-lysine + Acyl-carrier protein (R12427, EC 2.3.1.181). Catalysed by lipoyl(octanoyl) transferase: BN5_3565.
(2) [Lipoyl-carrier protein E2]-N6-octanoyl-L-lysine => Enzyme N6-(dihydrolipoyl)lysine. [Lipoyl-carrier protein E2]-N6-octanoyl-L-lysine + [Fe-S] cluster scaffold protein carrying a [4Fe-4S]2+ cluster + 2 S-Adenosyl-L-methionine + 2 Reduced [2Fe-2S] ferredoxin + 8 H+ <=> Enzyme N6-(dihydrolipoyl)lysine + [Fe-S] cluster scaffold protein + 2 Hydrogen sulfide + 4 Fe2+ + 2 L-Methionine + 2 5'-Deoxyadenosine + 2 Oxidized [2Fe-2S] ferredoxin (R12423, EC 2.8.1.8). Catalysed by lipoyl synthase: BN5_3564.
(3) From the substrate of step 1: Octanoyl-[acp] => [Glycine cleavage system H]-N6-octanoyl-L-lysine. Octanoyl-[acp] + Glycine cleavage system H <=> [Glycine cleavage system H]-N6-octanoyl-L-lysine + Acyl-carrier protein (R12428, EC 2.3.1.181). Catalysed by lipoyl(octanoyl) transferase: BN5_3565.
(4) [Glycine cleavage system H]-N6-octanoyl-L-lysine => Dihydrolipoylprotein. [Glycine cleavage system H]-N6-octanoyl-L-lysine + [Fe-S] cluster scaffold protein carrying a [4Fe-4S]2+ cluster + 2 S-Adenosyl-L-methionine + 2 Reduced [2Fe-2S] ferredoxin + 8 H+ <=> Dihydrolipoylprotein + [Fe-S] cluster scaffold protein + 2 Hydrogen sulfide + 4 Fe2+ + 2 L-Methionine + 2 5'-Deoxyadenosine + 2 Oxidized [2Fe-2S] ferredoxin (R12424, EC 2.8.1.8). Catalysed by lipoyl synthase: BN5_3564.

Glutathione biosynthesis, glutamate => glutathione (module M00118, complete in this genome)
(1) L-Glutamate => gamma-L-Glutamyl-L-cysteine. ATP + L-Glutamate + L-Cysteine <=> ADP + Orthophosphate + gamma-L-Glutamyl-L-cysteine (R00894, EC 6.3.2.2). Catalysed by glutamate---cysteine ligase: gshA (BN5_0276).
(2) gamma-L-Glutamyl-L-cysteine => Glutathione. ATP + gamma-L-Glutamyl-L-cysteine + Glycine <=> ADP + Orthophosphate + Glutathione (R00497, EC 6.3.2.3). Catalysed by glutathione synthase: gshB1 (BN5_0308).

Cobalamin biosynthesis, aerobic, uroporphyrinogen III => precorrin 2 => cobyrinate a,c-diamide (module M00925, partly present)
(1) Uroporphyrinogen III => Precorrin 2. Reaction R03194 (cysG, cobA, hemD3), as in step 6 of module M00846.
(2) Precorrin 2 => Precorrin 3A. S-Adenosyl-L-methionine + Precorrin 2 <=> S-Adenosyl-L-homocysteine + Precorrin 3A + H+ (R03948, EC 2.1.1.130). Catalysed by precorrin-2/cobalt-factor-2 C20-methyltransferase: cobI (BN5_4378).
(3) Precorrin 3A => Precorrin 3B. Precorrin 3A + Oxygen + NADH + H+ <=> Precorrin 3B + NAD+ + H2O (R05217, EC 1.14.13.83). Catalysed by precorrin-3B synthase: nirA (BN5_4376).
(4) Precorrin 3B => Precorrin 4. S-Adenosyl-L-methionine + Precorrin 3B <=> S-Adenosyl-L-homocysteine + Precorrin 4 (R05180, EC 2.1.1.131). Catalysed by cobalt-precorrin 5A hydrolase / cobalt-factor III methyltransferase / precorrin-3B C17-methyltransferase: cobJ (BN5_4379).
(5) Precorrin 4 => Precorrin 5. S-Adenosyl-L-methionine + Precorrin 4 <=> S-Adenosyl-L-homocysteine + Precorrin 5 (R05181, EC 2.1.1.133). Catalysed by precorrin-4/cobalt-precorrin-4 C11-methyltransferase: cobM (BN5_4400).
(6) Precorrin 5 => Precorrin 6X. Precorrin 6X + Acetate + S-Adenosyl-L-homocysteine <=> Precorrin 5 + S-Adenosyl-L-methionine + H2O (R05219, EC 2.1.1.152). Catalysed by precorrin-6A synthase: cobF (BN5_4394).
(7) Precorrin 6X => Precorrin 6Y. Precorrin 6Y + NADP+ <=> Precorrin 6X + NADPH + H+ (R05150, EC 1.3.1.54). Catalysed by precorrin-6A/cobalt-precorrin-6A reductase: cobK (BN5_4374).
(8) Precorrin 6Y => Precorrin 8X. 2 S-Adenosyl-L-methionine + Precorrin 6Y <=> 2 S-Adenosyl-L-homocysteine + Precorrin 8X + CO2 (R05149, EC 2.1.1.132). Catalysed by precorrin-6B C5,15-methyltransferase / cobalt-precorrin-6B C5,C15-methyltransferase: cobL (BN5_4375).
(9) Precorrin 8X <=> Hydrogenobyrinate (R05177, EC 5.4.99.61). Catalysed by precorrin-8X/cobalt-precorrin-8 methylmutase: cobH (BN5_4377).
(10) Hydrogenobyrinate => Hydrogenobyrinate a,c diamide. Hydrogenobyrinate + 2 L-Glutamine + 2 ATP + 2 H2O <=> Hydrogenobyrinate a,c diamide + 2 Orthophosphate + 2 L-Glutamate + 2 ADP (R05224, EC 6.3.5.9). Catalysed by cobyrinic acid a,c-diamide synthase: cobB (BN5_1584).
(11) Hydrogenobyrinate a,c diamide => Cob(II)yrinate a,c diamide. Hydrogenobyrinate a,c diamide + Cobalt ion + ATP + H2O <=> Cob(II)yrinate a,c diamide + Orthophosphate + ADP + H+ (R05227, EC 6.6.1.2). Catalysed by cobaltochelatase CobN: cobN (BN5_4397).

Cobalamin biosynthesis, anaerobic, uroporphyrinogen III => sirohydrochlorin => cobyrinate a,c-diamide (module M00924, partly present)
(1) Uroporphyrinogen III => Precorrin 2. Reaction R03194 (cysG, cobA, hemD3), as in step 6 of module M00846.
(2) Precorrin 2 => Sirohydrochlorin. Reaction R03947 (cysG), as in step 7 of module M00846.
(3) Sirohydrochlorin => Cobalt-sirohydrochlorin. Reaction R05807. No gene is listed for this step.
(4) Cobalt-sirohydrochlorin => Cobalt-factor III. Cobalt-sirohydrochlorin + S-Adenosyl-L-methionine <=> Cobalt-factor III + S-Adenosyl-L-homocysteine (R05808, EC 2.1.1.151). Catalysed by precorrin-2/cobalt-factor-2 C20-methyltransferase: cobI.
(5) Cobalt-factor III => Cobalt-precorrin 4. S-Adenosyl-L-methionine + Cobalt-factor III + Reduced acceptor <=> S-Adenosyl-L-homocysteine + Cobalt-precorrin 4 + Acceptor (R11580, EC 2.1.1.272). Catalysed by cobalt-precorrin 5A hydrolase / cobalt-factor III methyltransferase / precorrin-3B C17-methyltransferase: cobJ.
(6) Cobalt-precorrin 4 => Cobalt-precorrin 5A. Cobalt-precorrin 4 + S-Adenosyl-L-methionine <=> Cobalt-precorrin 5A + S-Adenosyl-L-homocysteine (R05810, EC 2.1.1.271). Catalysed by precorrin-4/cobalt-precorrin-4 C11-methyltransferase: cobM.
(7) Cobalt-precorrin 5A => Cobalt-precorrin 5B. Cobalt-precorrin 5A + H2O <=> Cobalt-precorrin 5B + Acetaldehyde (R07772, EC 3.7.1.12). Catalysed by cobalt-precorrin 5A hydrolase: cobG (BN5_4399); cobalt-precorrin 5A hydrolase / cobalt-factor III methyltransferase / precorrin-3B C17-methyltransferase: cobJ.
(8) Cobalt-precorrin 5B => Cobalt-precorrin 6. Reaction R07773. No gene is listed for this step.
(9) Cobalt-precorrin 6 => Cobalt-dihydro-precorrin 6. Cobalt-precorrin 6 + NADH + H+ <=> Cobalt-dihydro-precorrin 6 + NAD+ (R05812, EC 1.3.1.106). Catalysed by precorrin-6A/cobalt-precorrin-6A reductase: cobK.
(10) Cobalt-dihydro-precorrin 6 => Cobalt-precorrin 7. Cobalt-dihydro-precorrin 6 + S-Adenosyl-L-methionine <=> Cobalt-precorrin 7 + S-Adenosyl-L-homocysteine + CO2 (R07774, EC 2.1.1.196). Catalysed by precorrin-6B C5,15-methyltransferase / cobalt-precorrin-6B C5,C15-methyltransferase: cobL.
(11) Cobalt-precorrin 7 => Cobalt-precorrin 8. Cobalt-precorrin 7 + S-Adenosyl-L-methionine <=> Cobalt-precorrin 8 + S-Adenosyl-L-homocysteine (R07775, EC 2.1.1.289). Catalysed by precorrin-6B C5,15-methyltransferase / cobalt-precorrin-6B C5,C15-methyltransferase: cobL.
(12) Cobalt-precorrin 8 <=> Cobyrinate (R05814, EC 5.4.99.60). Catalysed by precorrin-8X/cobalt-precorrin-8 methylmutase: cobH.
(13) Cobyrinate => Cob(II)yrinate a,c diamide. Cobyrinate + 2 L-Glutamine + 2 ATP + 2 H2O <=> Cob(II)yrinate a,c diamide + 2 L-Glutamate + 2 ADP + 2 Orthophosphate (R05815, EC 6.3.5.11). Catalysed by cobyrinic acid a,c-diamide synthase: cobB.

Tetrahydrofolate biosynthesis, mediated by ribA and trpF, GTP => THF (module M00840, partly present)
(1) GTP => 2,5-Diamino-6-(5-phospho-D-ribosylamino)pyrimidin-4(3H)-one. Reaction R00425 (ribA, ribB_A), as in step 1 of module M00125.
(2) 2,5-Diamino-6-(5-phospho-D-ribosylamino)pyrimidin-4(3H)-one => Dihydroneopterin phosphate. Reaction R11072. No gene is listed for this step.
(3) Dihydroneopterin phosphate => 7,8-Dihydroneopterin. Reaction R04621. No gene is listed for this step.
(4) 7,8-Dihydroneopterin => 6-(Hydroxymethyl)-7,8-dihydropterin. 7,8-Dihydroneopterin <=> Glycolaldehyde + 6-(Hydroxymethyl)-7,8-dihydropterin (R03504, EC 4.1.2.25). Catalysed by 7,8-dihydroneopterin aldolase/epimerase/oxygenase: folB (BN5_3781).
(5) 6-(Hydroxymethyl)-7,8-dihydropterin => 6-Hydroxymethyl-7,8-dihydropterin diphosphate. ATP + 6-(Hydroxymethyl)-7,8-dihydropterin <=> AMP + 6-Hydroxymethyl-7,8-dihydropterin diphosphate (R03503, EC 2.7.6.3). Catalysed by 2-amino-4-hydroxy-6-hydroxymethyldihydropteridine diphosphokinase: folK1 (BN5_0945), folK3 (BN5_3780).
(6) From the product of step 4: 6-(Hydroxymethyl)-7,8-dihydropterin => Dihydropteroate. 6-(Hydroxymethyl)-7,8-dihydropterin + 4-Aminobenzoate <=> Dihydropteroate + H2O (R03066, EC 2.5.1.15). Catalysed by dihydropteroate synthase: folP (BN5_0922).
(7) From the product of step 5: 6-Hydroxymethyl-7,8-dihydropterin diphosphate => Dihydropteroate. 6-Hydroxymethyl-7,8-dihydropterin diphosphate + 4-Aminobenzoate <=> Diphosphate + Dihydropteroate (R03067, EC 2.5.1.15). Catalysed by dihydropteroate synthase: folP.
(8) Dihydropteroate => Dihydrofolate. ATP + Dihydropteroate + L-Glutamate <=> ADP + Orthophosphate + Dihydrofolate (R02237, EC 6.3.2.12, 6.3.2.17). Catalysed by dihydrofolate synthase / folylpolyglutamate synthase: folC (BN5_2379).
(9) Dihydrofolate <=> Tetrahydrofolate. Tetrahydrofolate + NAD+ <=> Dihydrofolate + NADH + H+ (R00936, EC 1.5.1.3). Catalysed by dihydrofolate reductase: folA2 (BN5_4022). Alternatively: Tetrahydrofolate + NADP+ <=> Dihydrofolate + NADPH + H+ (R00939, EC 1.5.1.3). Catalysed by dihydrofolate reductase: folA2.

Thiamine biosynthesis, prokaryotes, AIR (+ DXP/glycine) => TMP/TPP (module M00895, partly present)
(1) Sulfur-carrier protein => Adenylyl-[sulfur-carrier protein]. Reaction R07459. No gene is listed for this step.
(2) Adenylyl-[sulfur-carrier protein] => Thiocarboxy-[sulfur-carrier protein]. [Enzyme]-S-sulfanylcysteine + Adenylyl-[sulfur-carrier protein] + Reduced acceptor <=> AMP + Thiocarboxy-[sulfur-carrier protein] + [Enzyme]-cysteine + Acceptor (R07461, EC 2.8.1.4). Catalysed by tRNA uracil 4-sulfurtransferase: thiI (BN5_3957).
(3) New starting compound: Glycine => Iminoglycine. Glycine + Oxygen <=> Iminoglycine + Hydrogen peroxide (R07463, EC 1.4.3.19). Catalysed by glycine oxidase: BN5_3416.
(4) 1-Deoxy-D-xylulose 5-phosphate + Iminoglycine + Thiocarboxy-[sulfur-carrier protein] => 2-[(2R,5Z)-2-Carboxy-4-methylthiazol-5(2H)-ylidene]ethyl phosphate. 1-Deoxy-D-xylulose 5-phosphate + Iminoglycine + Thiocarboxy-[sulfur-carrier protein] <=> 2-[(2R,5Z)-2-Carboxy-4-methylthiazol-5(2H)-ylidene]ethyl phosphate + Sulfur-carrier protein + 2 H2O (R10247, EC 2.8.1.10). Catalysed by thiazole synthase: thiG (BN5_3981).
(5) 2-[(2R,5Z)-2-Carboxy-4-methylthiazol-5(2H)-ylidene]ethyl phosphate => 2-(2-Carboxy-4-methylthiazol-5-yl)ethyl phosphate. Reaction R09977. No gene is listed for this step.
(6) New starting compound: Aminoimidazole ribotide => 4-Amino-2-methyl-5-(phosphooxymethyl)pyrimidine. Aminoimidazole ribotide + S-Adenosyl-L-methionine <=> 4-Amino-2-methyl-5-(phosphooxymethyl)pyrimidine + 5'-Deoxyadenosine + L-Methionine + Formate + CO (R03472, EC 4.1.99.17). Catalysed by phosphomethylpyrimidine synthase: thiC (BN5_0495).
(7) 4-Amino-2-methyl-5-(phosphooxymethyl)pyrimidine => 4-Amino-5-hydroxymethyl-2-methylpyrimidine diphosphate. ATP + 4-Amino-2-methyl-5-(phosphooxymethyl)pyrimidine <=> ADP + 4-Amino-5-hydroxymethyl-2-methylpyrimidine diphosphate (R04509, EC 2.7.4.7). Catalysed by hydroxymethylpyrimidine/phosphomethylpyrimidine kinase: thiD (BN5_0753).
(8) 4-Amino-5-hydroxymethyl-2-methylpyrimidine diphosphate + 2-(2-Carboxy-4-methylthiazol-5-yl)ethyl phosphate => Thiamin monophosphate. 4-Amino-5-hydroxymethyl-2-methylpyrimidine diphosphate + 2-(2-Carboxy-4-methylthiazol-5-yl)ethyl phosphate <=> Thiamin monophosphate + Diphosphate + CO2 (R10712, EC 2.5.1.3). Catalysed by thiamine-phosphate pyrophosphorylase: thiE (BN5_0752).
(9) Thiamin monophosphate => Thiamin diphosphate. ATP + Thiamin monophosphate <=> ADP + Thiamin diphosphate (R00617, EC 2.7.4.16). Catalysed by thiamine-monophosphate kinase: thiL (BN5_3641).

De novo pyrimidine biosynthesis, glutamine (+ PRPP) => UMP (module M00051, partly present)
(1) L-Glutamine => Carbamoyl phosphate. 2 ATP + L-Glutamine + HCO3- + H2O <=> 2 ADP + Orthophosphate + L-Glutamate + Carbamoyl phosphate (R00575, EC 6.3.5.5). Catalysed by carbamoyl-phosphate synthase large subunit: carB (BN5_0916); carbamoyl-phosphate synthase small subunit: carA (BN5_0915).
(2) Carbamoyl phosphate => N-Carbamoyl-L-aspartate. Carbamoyl phosphate + L-Aspartate <=> Orthophosphate + N-Carbamoyl-L-aspartate (R01397, EC 2.1.3.2). Catalysed by aspartate carbamoyltransferase catalytic subunit: pyrB (BN5_0303).
(3) N-Carbamoyl-L-aspartate => (S)-Dihydroorotate. (S)-Dihydroorotate + H2O <=> N-Carbamoyl-L-aspartate (R01993, EC 3.5.2.3). Catalysed by dihydroorotase: pyrC1 (BN5_0302), pyrC3 (BN5_2981).
(4) (S)-Dihydroorotate => Orotate. (S)-Dihydroorotate + Quinone <=> Orotate + Hydroquinone (R01868, EC 1.3.5.2). Catalysed by dihydroorotate dehydrogenase: pyrD (BN5_1416).
(5) Orotate + 5-Phospho-alpha-D-ribose 1-diphosphate => Orotidine 5'-phosphate. Orotidine 5'-phosphate + Diphosphate <=> Orotate + 5-Phospho-alpha-D-ribose 1-diphosphate (R01870, EC 2.4.2.10). Catalysed by orotate phosphoribosyltransferase: pyrE (BN5_4212).
(6) Orotidine 5'-phosphate => UMP. Orotidine 5'-phosphate <=> UMP + CO2 (R00965, EC 4.1.1.23). Catalysed by orotidine-5'-phosphate decarboxylase: pyrF (BN5_2424).

Pantothenate biosynthesis, valine/L-aspartate => pantothenate (module M00119, partly present)
(1) L-Valine <=> 3-Methyl-2-oxobutanoic acid. L-Valine + 2-Oxoglutarate <=> 3-Methyl-2-oxobutanoic acid + L-Glutamate (R01214, EC 2.6.1.42). Catalysed by branched-chain amino acid aminotransferase: ilvE (BN5_0467).
(2) 3-Methyl-2-oxobutanoic acid => 2-Dehydropantoate. 5,10-Methylenetetrahydrofolate + 3-Methyl-2-oxobutanoic acid + H2O <=> Tetrahydrofolate + 2-Dehydropantoate (R01226, EC 2.1.2.11). Catalysed by 3-methyl-2-oxobutanoate hydroxymethyltransferase: panB (BN5_0944).
(3) 2-Dehydropantoate => (R)-Pantoate. (R)-Pantoate + NADP+ <=> 2-Dehydropantoate + NADPH + H+ (R02472, EC 1.1.1.169). Catalysed by 2-dehydropantoate 2-reductase: panE1 (BN5_2151), panE3 (BN5_3445).
(4) New starting compound: L-Aspartate => beta-Alanine. Reaction R00489. No gene is listed for this step.
(5) (R)-Pantoate + beta-Alanine => Pantothenate. ATP + (R)-Pantoate + beta-Alanine <=> AMP + Diphosphate + Pantothenate (R02473, EC 6.3.2.1). Catalysed by pantoate--beta-alanine ligase: panC (BN5_0943).

C1-unit interconversion, prokaryotes (module M00140, partly present)
(1) Tetrahydrofolate => 5,10-Methylenetetrahydrofolate. 5,10-Methylenetetrahydrofolate + Glycine + H2O <=> Tetrahydrofolate + L-Serine (R00945, EC 2.1.2.1). Catalysed by glycine hydroxymethyltransferase: glyA1 (BN5_0646), glyA3 (BN5_1921), glyA5 (BN5_3018), glyA7 (BN5_3949).
(2) 5,10-Methylenetetrahydrofolate <=> 5,10-Methenyltetrahydrofolate. 5,10-Methylenetetrahydrofolate + NADP+ <=> 5,10-Methenyltetrahydrofolate + NADPH (R01220, EC 1.5.1.5). Catalysed by methylenetetrahydrofolate dehydrogenase (NADP+) / methenyltetrahydrofolate cyclohydrolase: folD (BN5_1730).
(3) 5,10-Methenyltetrahydrofolate <=> 10-Formyltetrahydrofolate. 5,10-Methenyltetrahydrofolate + H2O <=> 10-Formyltetrahydrofolate + H+ (R01655, EC 3.5.4.9). Catalysed by methylenetetrahydrofolate dehydrogenase (NADP+) / methenyltetrahydrofolate cyclohydrolase: folD.
(4) 10-Formyltetrahydrofolate => Tetrahydrofolate. Reaction R00943. No gene is listed for this step.

Further reactions
- 1,4-Dihydroxy-2-naphthoyl-CoA => 1,4-Dihydroxy-2-naphthoate. 1,4-Dihydroxy-2-naphthoyl-CoA + H2O <=> 1,4-Dihydroxy-2-naphthoate + CoA (R07262, EC 3.1.2.28). Catalysed by 1,4-dihydroxy-2-naphthoyl-CoA hydrolase: BN5_1799.
- Demethylmenaquinol => Menaquinol. Demethylmenaquinol + S-Adenosyl-L-methionine <=> Menaquinol + S-Adenosyl-L-homocysteine (R09736, EC 2.1.1.163). Catalysed by demethylmenaquinone methyltransferase / 2-methoxy-6-polyprenyl-1,4-benzoquinol methylase: ubiE.
- Coproporphyrin III => Fe-coproporphyrin III. Fe-coproporphyrin III + 2 H+ <=> Coproporphyrin III + Fe2+ (R11329, EC 4.99.1.9). Catalysed by protoporphyrin/coproporphyrin ferrochelatase: hemH.
- D-Glucose 1-phosphate => UDP-glucose. UTP + D-Glucose 1-phosphate <=> Diphosphate + UDP-glucose (R00289, EC 2.7.7.9). Catalysed by UTP--glucose-1-phosphate uridylyltransferase: galU1 (BN5_2061), galU3 (BN5_2066).
- UDP-glucose => UDP-glucuronate. UDP-glucose + H2O + 2 NAD+ <=> UDP-glucuronate + 2 NADH + 2 H+ (R00286, EC 1.1.1.22). Catalysed by UDPglucose 6-dehydrogenase: ugd (BN5_2060).
- 8-Amino-7-(carboxyamino)nonanoate => Dethiobiotin. 8-Amino-7-(carboxyamino)nonanoate + ATP <=> Dethiobiotin + ADP + Orthophosphate (R12934, EC 6.3.3.3). Catalysed by dethiobiotin synthetase: bioD.
- Chorismate => 4-Amino-4-deoxychorismate. Chorismate + L-Glutamine <=> 4-Amino-4-deoxychorismate + L-Glutamate (R01716, EC 2.6.1.85). Catalysed by para-aminobenzoate synthetase component I: pabB (BN5_2145).
- 4-Amino-4-deoxychorismate => 4-Aminobenzoate. 4-Amino-4-deoxychorismate <=> 4-Aminobenzoate + Pyruvate (R05553, EC 4.1.3.38). Catalysed by 4-amino-4-deoxychorismate lyase: pabC (BN5_1459).
- Phylloquinone => Phylloquinol. Phylloquinone + NADH + H+ <=> Phylloquinol + NAD+ (R03816, EC 1.6.5.2). Catalysed by NAD(P)H dehydrogenase (quinone): BN5_1523; NAD(P)H dehydrogenase (quinone): wrbA (BN5_2787).
- Heme => Heme O. Heme + H2O + trans,trans-Farnesyl diphosphate <=> Heme O + Diphosphate (R07411, EC 2.5.1.141). Catalysed by heme o synthase: cyoE (BN5_0100).
- Heme O => Heme A. Heme O + H2O + 2 Acceptor <=> Heme A + 2 Reduced acceptor (R07412, EC 1.17.99.9). Catalysed by heme a synthase: ctaA (BN5_0099).
- GTP => 7,8-Dihydroneopterin 3'-triphosphate. GTP + H2O <=> 7,8-Dihydroneopterin 3'-triphosphate + Formate (R00424, EC 3.5.4.16). Catalysed by GTP cyclohydrolase IA: folE1 (BN5_1171), folE3 (BN5_2561); GTP cyclohydrolase IB: BN5_4351.
- 7,8-Dihydroneopterin 3'-triphosphate => 6-Pyruvoyltetrahydropterin. 7,8-Dihydroneopterin 3'-triphosphate <=> 6-Pyruvoyltetrahydropterin + Triphosphate (R04286, EC 4.2.3.12). Catalysed by 6-pyruvoyltetrahydropterin/6-carboxytetrahydropterin synthase: ptpS (BN5_2284).
- 4-Methyl-5-(2-phosphooxyethyl)thiazole + 4-Amino-5-hydroxymethyl-2-methylpyrimidine diphosphate => Thiamin monophosphate. 4-Amino-5-hydroxymethyl-2-methylpyrimidine diphosphate + 4-Methyl-5-(2-phosphooxyethyl)thiazole <=> Diphosphate + Thiamin monophosphate (R03223, EC 2.5.1.3). Catalysed by thiamine-phosphate pyrophosphorylase: thiE.
- Menaquinone => Menaquinol. Menaquinone + H+ + NADH <=> Menaquinol + NAD+ (R02964, EC 1.6.5.2). Catalysed by NAD(P)H dehydrogenase (quinone): BN5_1523; NAD(P)H dehydrogenase (quinone): wrbA.
- NAD+ => NADP+. ATP + NAD+ <=> ADP + NADP+ (R00104, EC 2.7.1.23). Catalysed by NAD+ kinase: ppnK (BN5_2742).
- Dihydrofolate <=> Folate. Dihydrofolate + NAD+ <=> Folate + NADH + H+ (R02235, EC 1.5.1.3). Catalysed by dihydrofolate reductase: folA2.
- Folate => Tetrahydrofolate. Tetrahydrofolate + 2 NAD+ <=> Folate + 2 NADH + 2 H+ (R00937, EC 1.5.1.3). Catalysed by dihydrofolate reductase: folA2.
- Tetrahydrofolate <=> THF-L-glutamate. ATP + Tetrahydrofolate + L-Glutamate <=> ADP + Orthophosphate + THF-L-glutamate (R00942, EC 6.3.2.17). Catalysed by dihydrofolate synthase / folylpolyglutamate synthase: folC.
- Folate => Tetrahydrofolate. Tetrahydrofolate + 2 NADP+ <=> Folate + 2 NADPH + 2 H+ (R00940, EC 1.5.1.3). Catalysed by dihydrofolate reductase: folA2.
- Dihydrofolate <=> Folate. Dihydrofolate + NADP+ <=> Folate + NADPH + H+ (R02236, EC 1.5.1.3). Catalysed by dihydrofolate reductase: folA2.
- 4-Amino-5-hydroxymethyl-2-methylpyrimidine => 4-Amino-2-methyl-5-(phosphooxymethyl)pyrimidine. ATP + 4-Amino-5-hydroxymethyl-2-methylpyrimidine <=> ADP + 4-Amino-2-methyl-5-(phosphooxymethyl)pyrimidine (R03471, EC 2.7.1.49). Catalysed by hydroxymethylpyrimidine/phosphomethylpyrimidine kinase: thiD.
- Enzyme N6-(dihydrolipoyl)lysine <=> Enzyme N6-(lipoyl)lysine. Enzyme N6-(dihydrolipoyl)lysine + NAD+ <=> Enzyme N6-(lipoyl)lysine + NADH + H+ (R07618, EC 1.8.1.4). Catalysed by dihydrolipoyl dehydrogenase: lpdA (BN5_2175).
- L-Methionine => S-Adenosyl-L-methionine. Orthophosphate + Diphosphate + S-Adenosyl-L-methionine <=> ATP + L-Methionine + H2O (R00177, EC 2.5.1.6). Catalysed by S-adenosylmethionine synthetase: metK (BN5_0340).
- Nicotinamide => Nicotinate. Nicotinamide + H2O <=> Nicotinate + Ammonia (R01268, EC 3.5.1.19). Catalysed by nicotinamidase/pyrazinamidase: BN5_2964.
- Nicotinate => Nicotinate D-ribonucleotide. Nicotinate D-ribonucleotide + Diphosphate + ADP + Orthophosphate <=> Nicotinate + 5-Phospho-alpha-D-ribose 1-diphosphate + ATP + H2O + H+ (R01724, EC 6.3.4.21). Catalysed by nicotinate phosphoribosyltransferase: pncB (BN5_2965).
- Cob(I)alamin => Cobamide coenzyme. ATP + Cob(I)alamin <=> Triphosphate + Cobamide coenzyme (R01492, EC 2.5.1.17). Catalysed by cob(I)alamin adenosyltransferase: BN5_3447; cob(I)alamin adenosyltransferase: cobO.
- 3-(4-Hydroxyphenyl)pyruvate => Homogentisate. 3-(4-Hydroxyphenyl)pyruvate + Oxygen <=> Homogentisate + CO2 (R02521, EC 1.13.11.27). Catalysed by 4-hydroxyphenylpyruvate dioxygenase: hpd (BN5_1532).
- L-Cysteine => [Enzyme]-S-sulfanylcysteine. [Enzyme]-cysteine + L-Cysteine <=> [Enzyme]-S-sulfanylcysteine + L-Alanine (R07460, EC 2.8.1.7). Catalysed by cysteine desulfurase: iscS (BN5_3268).
- Reduced FMN => Dimethylbenzimidazole. Reduced FMN + Oxygen <=> Dimethylbenzimidazole + D-Erythrose 4-phosphate + H2O (R09083, EC 1.13.11.79). Catalysed by 5,6-dimethylbenzimidazole synthase: bluB (BN5_1585).
- 7,8-Dihydrobiopterin => Tetrahydrobiopterin. Tetrahydrobiopterin + NADP+ <=> 7,8-Dihydrobiopterin + NADPH + H+ (R11765, EC 1.5.1.3). Catalysed by dihydrofolate reductase: folA2.
- THF-polyglutamate <=> THF-polyglutamate. ATP + THF-polyglutamate(n) + L-Glutamate <=> ADP + Orthophosphate + THF-polyglutamate(n+1) (R04241, EC 6.3.2.17). Catalysed by dihydrofolate synthase / folylpolyglutamate synthase: folC.

Modules complete in this genome
- Riboflavin biosynthesis, plants and bacteria, GTP => riboflavin/FMN/FAD (M00125)
- Adenine ribonucleotide biosynthesis, IMP => ADP,ATP (M00049)
- Pyrimidine ribonucleotide biosynthesis, UMP => UDP/UTP,CDP/CTP (M00052)
- NAD biosynthesis, aspartate => quinolinate => NAD (M00115)
- Ubiquinone biosynthesis, prokaryotes, chorismate (+ polyprenyl-PP) => ubiquinol (M00117)
- Glutathione biosynthesis, glutamate => glutathione (M00118)
- Coenzyme A biosynthesis, pantothenate => CoA (M00120)
- Heme biosynthesis, plants and bacteria, glutamate => heme (M00121)
- Cobalamin biosynthesis, cobyrinate a,c-diamide => cobalamin (M00122)
- Biotin biosynthesis, pimeloyl-ACP/CoA => biotin (M00123)
- Pyridoxal phosphate biosynthesis, erythrose-4P => pyridoxal-P (M00124)
- Pimeloyl-ACP biosynthesis, BioC-BioH pathway, malonyl-ACP => pimeloyl-ACP (M00572)
- Siroheme biosynthesis, glutamyl-tRNA => siroheme (M00846)
- Lipoic acid biosynthesis, plants and bacteria, octanoyl-ACP => dihydrolipoyl-E2/H (M00881)
- Molybdenum cofactor biosynthesis, GTP => molybdenum cofactor (M00880)
